A KEGG organism pathway
Organism: Arthrobacter sp. 7749 (Prokaryotes > Bacteria > Actinomycetota > Arthrobacter)
Projected from a reference pathway through KEGG orthologs, so not all of it need apply to this organism.

[Genes]
  mfd (CGQ24_15040): (GenBank) transcription-repair coupling factor [K03723; EC 5.6.2.4]
  CGQ24_02840: ABC transporter [K03701]
  CGQ24_08865: excinuclease ABC subunit A [K03701]
  CGQ24_08805: excinuclease ABC subunit B [K03702]
  CGQ24_08880: excinuclease ABC subunit C [K03703]
  CGQ24_12790: ATP-dependent DNA helicase [K03657; EC 5.6.2.4]
  CGQ24_12805: DNA helicase UvrD [K03657; EC 5.6.2.4]
  pcrA (CGQ24_16570): (GenBank) DNA helicase PcrA [K03657; EC 5.6.2.4]
  CGQ24_08745: DNA polymerase I [K02335; EC 2.7.7.7]
  CGQ24_14865: DNA ligase (NAD(+)) LigA [K01972; EC 6.5.1.2]

This pathway is Nucleotide excision repair - Arthrobacter sp. 7749.
KEGG pathway artq03420
Class: Genetic Information Processing > Replication and repair
